A KEGG organism pathway
Organism: Candidatus Portiera aleyrodidarum TV-BCN (Prokaryotes > Bacteria > other Gammaproteobacteria > Portiera)
Genes are placed on KEGG's reference pathway by orthology. The organism may not use every step.

Reaction sequence 1 (genes listed for only part of it)
1. beta-D-Glucose 6-phosphate => D-Glucono-1,5-lactone 6-phosphate. beta-D-Glucose 6-phosphate + NADP+ <=> D-Glucono-1,5-lactone 6-phosphate + NADPH + H+ (R02736, EC 1.1.1.363, 1.1.1.49). Catalysed by glucose-6-phosphate 1-dehydrogenase: zwf (PTV_216). Alternatively: beta-D-Glucose 6-phosphate + NAD+ <=> D-Glucono-1,5-lactone 6-phosphate + NADH + H+ (R10907, EC 1.1.1.363). Catalysed by glucose-6-phosphate 1-dehydrogenase: zwf.
2. D-Glucono-1,5-lactone 6-phosphate => 6-Phospho-D-gluconate. Reaction R02035. No gene is listed for this step.
3. 6-Phospho-D-gluconate => D-Ribulose 5-phosphate. 6-Phospho-D-gluconate + NADP+ <=> D-Ribulose 5-phosphate + CO2 + NADPH + H+ (R01528, EC 1.1.1.44). Catalysed by 6-phosphogluconate dehydrogenase: gnd (PTV_172). Alternatively: 6-Phospho-D-gluconate + NAD+ <=> D-Ribulose 5-phosphate + CO2 + NADH + H+ (R10221, EC 1.1.1.343). Catalysed by 6-phosphogluconate dehydrogenase: gnd.

Further reactions
- D-Ribose 5-phosphate <=> 5-Phospho-alpha-D-ribose 1-diphosphate. ATP + D-Ribose 5-phosphate <=> AMP + 5-Phospho-alpha-D-ribose 1-diphosphate (R01049, EC 2.7.6.1). Catalysed by ribose-phosphate pyrophosphokinase: prs (PTV_233).

This pathway is Pentose phosphate pathway - Candidatus Portiera aleyrodidarum TV-BCN.
KEGG pathway plb00030
Class: Metabolism > Carbohydrate metabolism

Modules complete in this genome
- PRPP biosynthesis, ribose-5P => PRPP (M00005)
